Transport in an organism or community that the file does not name (part 3 of 3)
Subsystem of S36_minglc_871_04-11-2021 (andreas-wagner-uzh/community-assembly-2022), a genome-scale metabolic model of an organism or community that the file does not name. It holds 775 reactions.
The model file names no subsystems; reactions are grouped by the subsystem or pathway that their identifiers have in BiGG, VMH, KEGG or MetaCyc, so a group may be only a fragment of its pathway.

reaction | equation | compartment | EC | gene rule | PMID
ijo1366_T_ECOLI_2057_UDPGtex | udpg [extracellular space] <=> udpg [periplasm] | several | - | - | -
ijo1366_T_ECOLI_1832_GTHRDtex | gthrd [extracellular space] <=> gthrd [periplasm] | several | - | - | -
ijo1366_T_ECOLI_1571_GTHRDabcpp | H2O [cytosol] + ATP [cytosol] + gthrd [periplasm] => ADP [cytosol] + Phosphate [cytosol] + GSH [cytosol] + H+ [cytosol] | several | - | - | -
ijo1366_T_ECOLI_1570_GTHRDabc2pp | H2O [cytosol] + ATP [cytosol] + GSH [cytosol] => ADP [cytosol] + Phosphate [cytosol] + gthrd [periplasm] + H+ [cytosol] | several | - | - | -
ijo1366_T_ECOLI_1941_MALTTRtexi | malttr [extracellular space] => malttr [periplasm] | several | - | - | -
ijo1366_T_ECOLI_1585_MALTTRabcpp | H2O [cytosol] + ATP [cytosol] + malttr [periplasm] => ADP [cytosol] + Phosphate [cytosol] + H+ [cytosol] + malttr [cytosol] | several | - | - | -
T_ECOLI_282_DM_AACALD | aacald [cytosol] => aacald [extracellular space] | several | - | - | -
ijo1366_T_ECOLI_1490_ALLtex | all-D [extracellular space] <=> all-D [periplasm] | several | - | - | -
ijo1366_T_ECOLI_1491_ALLabcpp | H2O [cytosol] + ATP [cytosol] + all-D [periplasm] => ADP [cytosol] + Phosphate [cytosol] + H+ [cytosol] + all-D [cytosol] | several | - | - | -
T_ECOLI_1783_GALCTNLtex | galctn-L [extracellular space] <=> galctn-L [periplasm] | several | - | - | -
T_ECOLI_1784_GALCTNLt2pp | H+ [periplasm] + galctn-L [periplasm] => H+ [cytosol] + galctn-L [cytosol] | several | - | - | -
ijo1366_T_ECOLI_1465_ACSERtpp | O-Acetyl-L-serine [cytosol] => acser [periplasm] | several | - | - | -
ijo1366_T_ECOLI_2045_TREtex | tre [extracellular space] <=> tre [periplasm] | several | - | - | -
ijo1366_T_ECOLI_2003_TREptspp | Phosphoenolpyruvate [cytosol] + tre [periplasm] => Pyruvate [cytosol] + tre6p [cytosol] | several | - | - | -
ijo1366_T_ECOLI_1816_GLYBtex | glyb [extracellular space] <=> glyb [periplasm] | several | - | - | -
ijo1366_T_ECOLI_1568_GLYBabcpp | H2O [cytosol] + ATP [cytosol] + glyb [periplasm] => ADP [cytosol] + Phosphate [cytosol] + H+ [cytosol] + glyb [cytosol] | several | - | - | -
ijo1366_T_ECOLI_1817_GLYBt2pp | H+ [periplasm] + glyb [periplasm] => H+ [cytosol] + glyb [cytosol] | several | - | - | -
ijo1366_ECOLI_1579_LIPACabcpp_nottransport | H2O [cytosol] + ATP [cytosol] + Cold adapted KDO(2)-lipid (A) [cytosol] => ADP [cytosol] + Phosphate [cytosol] + H+ [cytosol] + lipa_cold [periplasm] | several | - | - | -
ECOLI_1931_CLIPAtex_nottransport | lipa_cold [periplasm] => lipa_cold [extracellular space] | several | - | - | -
ijo1366_CLIPAabctex: Cold lipid A transport via ABC system (periplasm to extracellular) | H2O [cytosol] + ATP [cytosol] + lipa_cold [periplasm] => ADP [cytosol] + Phosphate [cytosol] + H+ [cytosol] + lipa_cold [extracellular space] | several | - | - | -
ijo1366_T_ECOLI_1741_FE3HOXtonex | H+ [periplasm] + fe3hox [extracellular space] => H+ [cytosol] + fe3hox [periplasm] | several | - | - | -
ijo1366_T_ECOLI_1555_FE3HOXabcpp | H2O [cytosol] + ATP [cytosol] + fe3hox [periplasm] => ADP [cytosol] + Phosphate [cytosol] + H+ [cytosol] + fe3hox [cytosol] | several | - | - | -
ijo1366_T_ECOLI_1869_PIt2rpp | Phosphate [periplasm] + H+ [periplasm] <=> Phosphate [cytosol] + H+ [cytosol] | several | - | - | -
ijo1366_T_ECOLI_2006_PItex | pi [extracellular space] <=> Phosphate [periplasm] | several | - | - | -
ijo1366_T_ECOLI_1939_MALTHXtexi | malthx [extracellular space] => malthx [periplasm] | several | - | - | -
ijo1366_T_ECOLI_1583_MALTHXabcpp | H2O [cytosol] + ATP [cytosol] + malthx [periplasm] => ADP [cytosol] + Phosphate [cytosol] + H+ [cytosol] + Maltohexaose [cytosol] | several | - | - | -
ijo1366_T_ECOLI_1688_CYTDtex | cytd [extracellular space] <=> cytd [periplasm] | several | - | - | -
ijo1366_T_ECOLI_1690_CYTDt2rpp | H+ [periplasm] + cytd [periplasm] <=> H+ [cytosol] + cytd [cytosol] | several | - | - | -
ijo1366_T_ECOLI_1689_CYTDt2pp | H+ [periplasm] + cytd [periplasm] => H+ [cytosol] + cytd [cytosol] | several | - | - | -
ijo1366_T_ECOLI_1495_ANHGMtex | anhgm [extracellular space] <=> anhgm [periplasm] | several | - | - | -
ijo1366_ECOLI_1496_AGMt2pp_nottransport | H+ [periplasm] + anhgm [periplasm] => H+ [cytosol] + N-Acetyl-D-glucosamine(anhydrous)N-Acetylmuramic acid [cytosol] | several | - | - | -
ijo1366_T_ECOLI_2037_TCYNTtex | tcynt [extracellular space] <=> tcynt [periplasm] | several | - | - | -
ijo1366_T_ECOLI_2047_TSULtex | tsul [extracellular space] <=> tsul [periplasm] | several | - | - | -
ijo1366_T_ECOLI_1637_TSULabcpp | H2O [cytosol] + ATP [cytosol] + tsul [periplasm] => ADP [cytosol] + Phosphate [cytosol] + H+ [cytosol] + tsul [cytosol] | several | - | - | -
ijo1366_T_ECOLI_1814_GLYALDtex | glyald [extracellular space] <=> glyald [periplasm] | several | - | - | -
ijo1366_T_ECOLI_1815_GLYALDtpp | glyald [periplasm] <=> glyald [cytosol] | several | - | - | -
ijo1366_T_ECOLI_2052_TYRtex | tyr-L [extracellular space] <=> tyr-L [periplasm] | several | - | - | -
ijo1366_T_ECOLI_1886_TYRt2rpp | H+ [periplasm] + tyr-L [periplasm] <=> H+ [cytosol] + L-Tyrosine [cytosol] | several | - | - | -
ijo1366_T_ECOLI_1834_GUAtex | gua [extracellular space] <=> gua [periplasm] | several | - | - | -
ijo1366_T_ECOLI_1836_GUAtpp | gua [periplasm] <=> gua [cytosol] | several | - | - | -
ijo1366_T_ECOLI_1835_GUAt2pp | H+ [periplasm] + gua [periplasm] => H+ [cytosol] + gua [cytosol] | several | - | - | -
ijo1366_T_ECOLI_1404_2AGPE120tipp | 2agpe120 [periplasm] => 2-Acyl-sn-glycero-3-phosphoethanolamine (n-C12:0) [cytosol] | several | - | - | -
ijo1366_T_ECOLI_1919_INStex | ins [extracellular space] <=> ins [periplasm] | several | - | - | -
ijo1366_T_ECOLI_1847_INSt2rpp | H+ [periplasm] + ins [periplasm] <=> H+ [cytosol] + ins [cytosol] | several | - | - | -
ijo1366_T_ECOLI_1846_INSt2pp | H+ [periplasm] + ins [periplasm] => H+ [cytosol] + ins [cytosol] | several | - | - | -
ijo1366_T_ECOLI_1482_DALAtex | ala-D [extracellular space] <=> ala-D [periplasm] | several | - | - | -
ijo1366_T_ECOLI_1483_DALAt2pp | H+ [periplasm] + ala-D [periplasm] => H+ [cytosol] + D-Alanine [cytosol] | several | - | - | -
ijo1366_T_ECOLI_1882_THYMt3pp | H+ [periplasm] + thym [cytosol] => H+ [cytosol] + thym [periplasm] | several | - | - | -
ijo1366_T_ECOLI_1492_ALLTNtex | alltn [extracellular space] <=> alltn [periplasm] | several | - | - | -
ijo1366_T_ECOLI_1493_ALLTNt2rpp | H+ [periplasm] + alltn [periplasm] <=> H+ [cytosol] + alltn [cytosol] | several | - | - | -
ijo1366_T_ECOLI_1616_PG180abcpp | H2O [cytosol] + ATP [cytosol] + Phosphatidylglycerol (dioctadecanoyl, n-C18:0) [cytosol] => ADP [cytosol] + Phosphate [cytosol] + H+ [cytosol] + pg180 [periplasm] | several | - | - | -
ijo1366_T_ECOLI_1771_G3PItex | g3pi [extracellular space] <=> g3pi [periplasm] | several | - | - | -
ijo1366_T_ECOLI_1562_G3PIabcpp | H2O [cytosol] + ATP [cytosol] + g3pi [periplasm] => ADP [cytosol] + Phosphate [cytosol] + H+ [cytosol] + g3pi [cytosol] | several | - | - | -
ijo1366_T_ECOLI_2038_THMtex | thm [extracellular space] <=> thm [periplasm] | several | - | - | -
ijo1366_T_ECOLI_1635_THMabcpp | H2O [cytosol] + ATP [cytosol] + thm [periplasm] => ADP [cytosol] + Phosphate [cytosol] + H+ [cytosol] + thm [cytosol] | several | - | - | -
ijo1366_T_ECOLI_1462_ACNAMtex | acnam [extracellular space] <=> acnam [periplasm] | several | - | - | -
ijo1366_T_ECOLI_1463_ACNAMt2pp | H+ [periplasm] + acnam [periplasm] => H+ [cytosol] + acnam [cytosol] | several | - | - | -
ijo1366_T_ECOLI_1980_NMNtex | nmn [extracellular space] <=> nmn [periplasm] | several | - | - | -
ijo1366_T_ECOLI_1899_NMNt7pp | H2O [cytosol] + nmn [periplasm] => H+ [cytosol] + ribose-5-phosphate [cytosol] + Nicotinamide [cytosol] | several | - | - | -
ijo1366_T_ECOLI_1981_NMNPtpp | nmn [periplasm] => Nicotinamide ribonucleotide [cytosol] | several | - | - | -
ijo1366_T_ECOLI_1611_PG120abcpp | H2O [cytosol] + ATP [cytosol] + Phosphatidylglycerol (didodecanoyl, n-C12:0) [cytosol] => ADP [cytosol] + Phosphate [cytosol] + H+ [cytosol] + pg120 [periplasm] | several | - | - | -
ijo1366_T_ECOLI_2059_UDPGLCURtex | udpglcur [extracellular space] <=> udpglcur [periplasm] | several | - | - | -
T_ECOLI_270_DM_5DRIB | 5'-deoxyribose [cytosol] => 5'-deoxyribose [extracellular space] | several | - | - | -
ijo1366_T_ECOLI_2072_XYLtex | xyl-D [extracellular space] <=> xyl-D [periplasm] | several | - | - | -
ijo1366_T_ECOLI_1640_XYLabcpp | H2O [cytosol] + ATP [cytosol] + xyl-D [periplasm] => ADP [cytosol] + Phosphate [cytosol] + H+ [cytosol] + xyl-D [cytosol] | several | - | - | -
ijo1366_T_ECOLI_1894_XYLt2pp | H+ [periplasm] + xyl-D [periplasm] => H+ [cytosol] + xyl-D [cytosol] | several | - | - | -
ijo1366_T_ECOLI_1411_2AGPG120tipp | 2agpg120 [periplasm] => 2-Acyl-sn-glycero-3-phosphoglycerol (n-C12:0) [cytosol] | several | - | - | -
ijo1366_T_ECOLI_2004_PHEtex | phe-L [extracellular space] <=> phe-L [periplasm] | several | - | - | -
ijo1366_T_ECOLI_1868_PHEt2rpp | phe-L [periplasm] + H+ [periplasm] <=> L-Phenylalanine [cytosol] + H+ [cytosol] | several | - | - | -
ijo1366_ECOLI_2055_UDCPPtppi_nottransport | udcpp [periplasm] => Undecaprenylphosphate [cytosol] | several | - | - | -
ijo1366_T_ECOLI_1825_GLYCLTtex | glyclt [extracellular space] <=> glyclt [periplasm] | several | - | - | -
ijo1366_T_ECOLI_1943_MANtex | man [extracellular space] <=> man [periplasm] | several | - | - | -
ijo1366_T_ECOLI_1944_MANptspp | Phosphoenolpyruvate [cytosol] + man [periplasm] => Pyruvate [cytosol] + man6p [cytosol] | several | - | - | -
ijo1366_T_ECOLI_1698_DDCAtexi | ddca [extracellular space] => ddca [periplasm] | several | - | - | -
ijo1366_ECOLI_1530_FACOAL120t2pp_nottransport | ATP [cytosol] + CoA [cytosol] + H+ [periplasm] + ddca [periplasm] => PPi [cytosol] + AMP [cytosol] + H+ [cytosol] + ddcacoa [cytosol] | several | - | - | -
ijo1366_T_ECOLI_1467_ADEtex | ade [extracellular space] <=> ade [periplasm] | several | - | - | -
ijo1366_T_ECOLI_1468_ADEt2rpp | H+ [periplasm] + ade [periplasm] <=> H+ [cytosol] + Adenine [cytosol] | several | - | - | -
ijo1366_T_ECOLI_1733_FE2tex | fe2 [extracellular space] <=> Fe2+ [periplasm] | several | - | - | -
ijo1366_T_ECOLI_1551_FE2abcpp | H2O [cytosol] + ATP [cytosol] + Fe2+ [periplasm] => ADP [cytosol] + Phosphate [cytosol] + Fe2+ [cytosol] + H+ [cytosol] | several | - | - | -
ijo1366_T_ECOLI_1732_FE2t3pp | Fe2+ [cytosol] + H+ [periplasm] => Fe2+ [periplasm] + H+ [cytosol] | several | - | - | -
ijo1366_T_ECOLI_1735_FE2t2pp | Fe2+ [periplasm] + H+ [periplasm] => Fe2+ [cytosol] + H+ [cytosol] | several | - | - | -
ijo1366_T_ECOLI_1734_FE2tpp | Fe2+ [periplasm] => Fe2+ [cytosol] | several | - | - | -
ijo1366_T_ECOLI_1829_GSNtex | gsn [extracellular space] <=> gsn [periplasm] | several | - | - | -
ijo1366_T_ECOLI_1830_GSNt2pp | H+ [periplasm] + gsn [periplasm] => H+ [cytosol] + gsn [cytosol] | several | - | - | -
ijo1366_T_ECOLI_2068_XANtex | xan [extracellular space] <=> xan [periplasm] | several | - | - | -
ijo1366_T_ECOLI_1892_XANt2pp | H+ [periplasm] + xan [periplasm] => H+ [cytosol] + xan [cytosol] | several | - | - | -
ijo1366_T_ECOLI_2069_XANtpp | xan [periplasm] <=> xan [cytosol] | several | - | - | -
ijo1366_T_ECOLI_2054_UACGAMtex | uacgam [extracellular space] <=> uacgam [periplasm] | several | - | - | -
ijo1366_T_ECOLI_1699_DGMPtex | dgmp [extracellular space] <=> dGMP [periplasm] | several | - | - | -
ijo1366_T_ECOLI_1767_G1Ptex | g1p [extracellular space] <=> g1p [periplasm] | several | - | - | -
ijo1366_T_ECOLI_1623_PGP180abcpp | H2O [cytosol] + ATP [cytosol] + Phosphatidylglycerophosphate (dioctadecanoyl, n-C18:0) [cytosol] => ADP [cytosol] + Phosphate [cytosol] + H+ [cytosol] + pgp180 [periplasm] | several | - | - | -
ijo1366_T_ECOLI_1643_BUTtex | but [extracellular space] <=> but [periplasm] | several | - | - | -
ijo1366_T_ECOLI_1644_BUTt2rpp | H+ [periplasm] + but [periplasm] <=> H+ [cytosol] + but [cytosol] | several | - | - | -
ijo1366_T_ECOLI_1600_PA160abcpp | H2O [cytosol] + ATP [cytosol] + 1,2-dihexadecanoyl-sn-glycerol 3-phosphate [cytosol] => ADP [cytosol] + Phosphate [cytosol] + H+ [cytosol] + pa160 [periplasm] | several | - | - | -
ijo1366_T_ECOLI_1945_MAN6Ptex | man6p [extracellular space] <=> man6p [periplasm] | several | - | - | -
ijo1366_T_ECOLI_1946_MAN6Pt6_2pp | 2 Phosphate [cytosol] + man6p [periplasm] => 2 Phosphate [periplasm] + man6p [cytosol] | several | - | - | -
ijo1366_T_ECOLI_2013_PROtex | pro-L [extracellular space] <=> pro-L [periplasm] | several | - | - | -
ijo1366_T_ECOLI_1627_PROabcpp | H2O [cytosol] + ATP [cytosol] + pro-L [periplasm] => ADP [cytosol] + Phosphate [cytosol] + H+ [cytosol] + L-Proline [cytosol] | several | - | - | -
ijo1366_T_ECOLI_2008_PPAtex | ppa [extracellular space] <=> ppa [periplasm] | several | - | - | -
ijo1366_T_ECOLI_2036_TAURtex | taur [extracellular space] <=> taur [periplasm] | several | - | - | -
ijo1366_T_ECOLI_1634_TAURabcpp | H2O [cytosol] + ATP [cytosol] + taur [periplasm] => ADP [cytosol] + Phosphate [cytosol] + H+ [cytosol] + taur [cytosol] | several | - | - | -
ijo1366_T_ECOLI_1930_LEUtex | leu-L [extracellular space] <=> leu-L [periplasm] | several | - | - | -
ijo1366_T_ECOLI_1578_LEUabcpp | H2O [cytosol] + ATP [cytosol] + leu-L [periplasm] => ADP [cytosol] + Phosphate [cytosol] + H+ [cytosol] + L-Leucine [cytosol] | several | - | - | -
ijo1366_T_ECOLI_1854_LEUt2rpp | H+ [periplasm] + leu-L [periplasm] <=> H+ [cytosol] + L-Leucine [cytosol] | several | - | - | -
ijo1366_T_ECOLI_1982_NOtex | no [extracellular space] <=> no [periplasm] | several | - | - | -
ijo1366_T_ECOLI_1983_NOtpp | no [periplasm] <=> no [cytosol] | several | - | - | -
ijo1366_T_ECOLI_1409_2AGPE180tipp | 2agpe180 [periplasm] => 2-Acyl-sn-glycero-3-phosphoethanolamine (n-C18:0) [cytosol] | several | - | - | -
ijo1366_T_ECOLI_1669_CPGNtonex | H+ [periplasm] + cpgn [extracellular space] => H+ [cytosol] + cpgn [periplasm] | several | - | - | -
ijo1366_T_ECOLI_1541_CPGNabcpp | H2O [cytosol] + ATP [cytosol] + cpgn [periplasm] => ADP [cytosol] + Phosphate [cytosol] + H+ [cytosol] + cpgn [cytosol] | several | - | - | -
ijo1366_T_ECOLI_1715_DTMPtex | dtmp [extracellular space] <=> dtmp [periplasm] | several | - | - | -
ECOLI_1720_ENLIPAtex_nottransport | enlipa [periplasm] => enlipa [extracellular space] | several | - | - | -
ijo1366_T_ECOLI_1484_ALAtex | ala-L [extracellular space] <=> L-Alanine [periplasm] | several | - | - | -
ijo1366_T_ECOLI_1486_ALAt2pp | L-Alanine [periplasm] + H+ [periplasm] => L-Alanine [cytosol] + H+ [cytosol] | several | - | - | -
ijo1366_T_ECOLI_1485_ALAabcpp | H2O [cytosol] + ATP [cytosol] + L-Alanine [periplasm] => ADP [cytosol] + Phosphate [cytosol] + L-Alanine [cytosol] + H+ [cytosol] | several | - | - | -
ijo1366_T_ECOLI_1958_MNtex | mn2 [extracellular space] <=> mn2 [periplasm] | several | - | - | -
ijo1366_T_ECOLI_1959_MN2tpp | mn2 [periplasm] => Manganese [cytosol] | several | - | - | -
ijo1366_T_ECOLI_1861_MN2t3pp | Manganese [cytosol] + H+ [periplasm] => mn2 [periplasm] + H+ [cytosol] | several | - | - | -
ijo1366_T_ECOLI_1862_MNt2pp | mn2 [periplasm] + H+ [periplasm] => Manganese [cytosol] + H+ [cytosol] | several | - | - | -
ijo1366_T_ECOLI_1748_FEOXAMtonex | H+ [periplasm] + feoxam [extracellular space] => H+ [cytosol] + feoxam [periplasm] | several | - | - | -
ijo1366_T_ECOLI_1558_FEOXAMabcpp | H2O [cytosol] + ATP [cytosol] + feoxam [periplasm] => ADP [cytosol] + Phosphate [cytosol] + H+ [cytosol] + Generic ferrioxamine-Fe-III [cytosol] | several | - | - | -
ijo1366_T_ECOLI_1808_GLUtex | glu-L [extracellular space] <=> glu-L [periplasm] | several | - | - | -
ijo1366_T_ECOLI_1567_GLUabcpp | H2O [cytosol] + ATP [cytosol] + glu-L [periplasm] => ADP [cytosol] + Phosphate [cytosol] + L-Glutamate [cytosol] + H+ [cytosol] | several | - | - | -
ijo1366_T_ECOLI_1408_2AGPE161tipp | 2agpe161 [periplasm] => 2-Acyl-sn-glycero-3-phosphoethanolamine (n-C16:1) [cytosol] | several | - | - | -
ijo1366_T_ECOLI_1848_Kt3pp | H+ [periplasm] + K+ [cytosol] => H+ [cytosol] + k [periplasm] | several | - | - | -
ijo1366_T_ECOLI_1614_PG160abcpp | H2O [cytosol] + ATP [cytosol] + Phosphatidylglycerol (dihexadecanoyl, n-C16:0) [cytosol] => ADP [cytosol] + Phosphate [cytosol] + H+ [cytosol] + pg160 [periplasm] | several | - | - | -
ijo1366_T_ECOLI_1999_PACALDtex | pacald [extracellular space] <=> pacald [periplasm] | several | - | - | -
ijo1366_T_ECOLI_1867_PACALDt2rpp | H+ [periplasm] + pacald [periplasm] <=> H+ [cytosol] + pacald [cytosol] | several | - | - | -
ijo1366_T_ECOLI_1478_AKGtex | akg [extracellular space] <=> akg [periplasm] | several | - | - | -
ijo1366_T_ECOLI_1479_AKGt2rpp | akg [periplasm] + H+ [periplasm] <=> 2-Oxoglutarate [cytosol] + H+ [cytosol] | several | - | - | -
ijo1366_T_ECOLI_1605_PE140abcpp | H2O [cytosol] + ATP [cytosol] + Phosphatidylethanolamine (ditetradecanoyl, n-C14:0) [cytosol] => ADP [cytosol] + Phosphate [cytosol] + H+ [cytosol] + pe140 [periplasm] | several | - | - | -
ijo1366_T_ECOLI_1446_ACtex | ac [extracellular space] <=> ac [periplasm] | several | - | - | -
ijo1366_T_ECOLI_2021_RMNtex | rmn [extracellular space] <=> rmn [periplasm] | several | - | - | -
ijo1366_T_ECOLI_1875_RMNtpp | H+ [periplasm] + rmn [periplasm] => H+ [cytosol] + rmn [cytosol] | several | - | - | -
ijo1366_T_ECOLI_1736_FE3tex | fe3 [extracellular space] <=> fe3 [periplasm] | several | - | - | -
ijo1366_T_ECOLI_1552_FE3abcpp | H2O [cytosol] + ATP [cytosol] + fe3 [periplasm] => ADP [cytosol] + Phosphate [cytosol] + H+ [cytosol] + fe3 [cytosol] | several | - | - | -
ijo1366_T_ECOLI_1488_ALAALAtex | alaala [extracellular space] <=> alaala [periplasm] | several | - | - | -
ijo1366_T_ECOLI_1489_ALAALAabcpp | H2O [cytosol] + ATP [cytosol] + alaala [periplasm] => ADP [cytosol] + Phosphate [cytosol] + H+ [cytosol] + alaala [cytosol] | several | - | - | -
ijo1366_T_ECOLI_1960_MNLtex | mnl [extracellular space] <=> mnl [periplasm] | several | - | - | -
ijo1366_T_ECOLI_1961_MNLptspp | Phosphoenolpyruvate [cytosol] + mnl [periplasm] => Pyruvate [cytosol] + mnl1p [cytosol] | several | - | - | -
ijo1366_T_ECOLI_1661_CO2tex | co2 [extracellular space] <=> co2 [periplasm] | several | - | - | -
ijo1366_T_ECOLI_1399_23CUMPtex | 23cump [extracellular space] <=> 23cump [periplasm] | several | - | - | -
ijo1366_ECOLI_1498_AGM4Pt2pp_nottransport | H+ [periplasm] + anhgm4p [periplasm] => H+ [cytosol] + N-Acetyl-D-glucosamine(anhydrous)N-Acetylmuramyl-tetrapeptide [cytosol] | several | - | - | -
ijo1366_T_ECOLI_1694_DCAtex | dca [extracellular space] <=> dca [periplasm] | several | - | - | -
ijo1366_ECOLI_1529_FACOAL100t2pp_nottransport | ATP [cytosol] + CoA [cytosol] + H+ [periplasm] + dca [periplasm] => PPi [cytosol] + AMP [cytosol] + H+ [cytosol] + Decanoyl-CoA [cytosol] | several | - | - | -
ijo1366_T_ECOLI_1454_ACGAL1Ptex | acgal1p [extracellular space] <=> acgal1p [periplasm] | several | - | - | -
ijo1366_T_ECOLI_1768_G3PCtex | g3pc [extracellular space] <=> g3pc [periplasm] | several | - | - | -
ijo1366_T_ECOLI_1559_G3PCabcpp | H2O [cytosol] + ATP [cytosol] + g3pc [periplasm] => ADP [cytosol] + Phosphate [cytosol] + H+ [cytosol] + g3pc [cytosol] | several | - | - | -
ijo1366_T_ECOLI_1500_ARBtex | arab-L [extracellular space] <=> arab-L [periplasm] | several | - | - | -
ijo1366_T_ECOLI_1502_ARBt2rpp | H+ [periplasm] + arab-L [periplasm] <=> H+ [cytosol] + arab-L [cytosol] | several | - | - | -
ijo1366_T_ECOLI_1499_ARBt3ipp | H+ [periplasm] + arab-L [cytosol] => H+ [cytosol] + arab-L [periplasm] | several | - | - | -
ijo1366_T_ECOLI_1501_ARBabcpp | H2O [cytosol] + ATP [cytosol] + arab-L [periplasm] => ADP [cytosol] + Phosphate [cytosol] + H+ [cytosol] + arab-L [cytosol] | several | - | - | -
T_ECOLI_1503_ARBTNtonex | H+ [periplasm] + arbtn [extracellular space] => H+ [cytosol] + arbtn [periplasm] | several | - | - | -
T_ECOLI_1504_ARBTNabcpp | H2O [cytosol] + ATP [cytosol] + arbtn [periplasm] => ADP [cytosol] + Phosphate [cytosol] + H+ [cytosol] + arbtn [cytosol] | several | - | - | -
ijo1366_T_ECOLI_1449_ACACtex | acac [extracellular space] <=> acac [periplasm] | several | - | - | -
ijo1366_T_ECOLI_1450_ACACt2pp | H+ [periplasm] + acac [periplasm] <=> H+ [cytosol] + acac [cytosol] | several | - | - | -
ijo1366_T_ECOLI_1601_PA161abcpp | H2O [cytosol] + ATP [cytosol] + 1,2-dihexadec-9-enoyl-sn-glycerol 3-phosphate [cytosol] => ADP [cytosol] + Phosphate [cytosol] + H+ [cytosol] + pa161 [periplasm] | several | - | - | -
ijo1366_T_ECOLI_1518_ASPtex | asp-L [extracellular space] <=> asp-L [periplasm] | several | - | - | -
ijo1366_T_ECOLI_1520_ASPt2_3pp | asp-L [periplasm] + 3 H+ [periplasm] => L-Aspartate [cytosol] + 3 H+ [cytosol] | several | - | - | -
ijo1366_ASPt2pp_copy2 | asp-L [periplasm] + H+ [periplasm] <=> L-Aspartate [cytosol] + H+ [cytosol] | several | - | - | -
ijo1366_T_ECOLI_1522_ASPt2pp | asp-L [periplasm] + H+ [periplasm] => L-Aspartate [cytosol] + H+ [cytosol] | several | - | - | -
ijo1366_T_ECOLI_1519_ASPt2_2pp | asp-L [periplasm] + 2 H+ [periplasm] => L-Aspartate [cytosol] + 2 H+ [cytosol] | several | - | - | -
ijo1366_T_ECOLI_1521_ASPabcpp | H2O [cytosol] + ATP [cytosol] + asp-L [periplasm] => ADP [cytosol] + Phosphate [cytosol] + L-Aspartate [cytosol] + H+ [cytosol] | several | - | - | -
T_ECOLI_1953_METSOX1tex | metsox-S-L [extracellular space] <=> metsox-S-L [periplasm] | several | - | - | -
T_ECOLI_1590_METSOX1abcpp | H2O [cytosol] + ATP [cytosol] + metsox-S-L [periplasm] => ADP [cytosol] + Phosphate [cytosol] + H+ [cytosol] + metsox-S-L [cytosol] | several | - | - | -
ijo1366_T_ECOLI_1620_PGP141abcpp | H2O [cytosol] + ATP [cytosol] + Phosphatidylglycerophosphate (ditetradec-7-enoyl, n-C14:1) [cytosol] => ADP [cytosol] + Phosphate [cytosol] + H+ [cytosol] + pgp141 [periplasm] | several | - | - | -
ijo1366_T_ECOLI_1923_D_LACtex | D-Lactate [extracellular space] <=> lac-D [periplasm] | several | - | - | -
ijo1366_T_ECOLI_1850_D_LACt2pp | H+ [periplasm] + lac-D [periplasm] <=> H+ [cytosol] + lac-D [cytosol] | several | - | - | -
ijo1366_T_ECOLI_1431_34dhpactex | 34dhpac [extracellular space] <=> 34dhpac [periplasm] | several | - | - | -
ijo1366_T_ECOLI_1679_CUtex | cu [extracellular space] <=> cu [periplasm] | several | - | - | -
ijo1366_T_ECOLI_1386_12DGR180tipp | 12dgr180 [periplasm] => 1,2-Diacyl-sn-glycerol (dioctadecanoyl, n-C18:0) [cytosol] | several | - | - | -
ijo1366_T_ECOLI_1405_2AGPE140tipp | 2agpe140 [periplasm] => 2-Acyl-sn-glycero-3-phosphoethanolamine (n-C14:0) [cytosol] | several | - | - | -
ijo1366_T_ECOLI_1645_BUTSO3tex | butso3 [extracellular space] <=> butso3 [periplasm] | several | - | - | -
ijo1366_T_ECOLI_1523_BUTSO3abcpp | H2O [cytosol] + ATP [cytosol] + butso3 [periplasm] => ADP [cytosol] + Phosphate [cytosol] + H+ [cytosol] + Butanesulfonate [cytosol] | several | - | - | -
ijo1366_T_ECOLI_1716_DUMPtex | dump [extracellular space] <=> dump [periplasm] | several | - | - | -
ijo1366_T_ECOLI_1993_OCDCAtexi | ocdca [extracellular space] => ocdca [periplasm] | several | - | - | -
ijo1366_ECOLI_1534_FACOAL180t2pp_nottransport | ATP [cytosol] + CoA [cytosol] + H+ [periplasm] + ocdca [periplasm] => PPi [cytosol] + AMP [cytosol] + H+ [cytosol] + stcoa [cytosol] | several | - | - | -
ijo1366_T_ECOLI_2042_THMDtex | thymd [extracellular space] <=> thymd [periplasm] | several | - | - | -
ijo1366_T_ECOLI_1883_THMDt2pp | H+ [periplasm] + thymd [periplasm] => H+ [cytosol] + thymd [cytosol] | several | - | - | -
ijo1366_T_ECOLI_1884_THMDt2rpp | H+ [periplasm] + thymd [periplasm] <=> H+ [cytosol] + thymd [cytosol] | several | - | - | -
ijo1366_3HPPtex: 3-hydroxypropionate transport via diffusion (extracellular to periplasm) | 3-Hydroxypropanoate; C01013 [extracellular space] <=> 3-Hydroxypropanoate; C01013 [periplasm] | several | - | - | -
ijo1366_3HPPtpp: 3-hydroxypropionate transport via proton symport (periplasm) | H+ [cytosol] + 3hpp [cytosol] => 3-Hydroxypropanoate; C01013 [periplasm] + H+ [periplasm] | several | - | - | -
ijo1366_5MTRtex: 5-Methylthio-D-ribose transport via proton diffusion (extracellular to periplasm) | 5-Methylthio-D-ribose; C03089 [extracellular space] <=> 5-Methylthio-D-ribose; C03089 [periplasm] | several | - | - | -
ijo1366_5MTRtpp: 5-Methylthio-D-ribose transport via proton symport (periplasm) | H+ [cytosol] + 5mtr [cytosol] => 5-Methylthio-D-ribose; C03089 [periplasm] + H+ [periplasm] | several | - | - | -
ijo1366_ACOLIPAabctex: Arabinose modified core oligosaccharide lipid A transport via ABC system (periplasm to extracellular) | H2O [cytosol] + ATP [cytosol] + acolipa [periplasm] => ADP [cytosol] + Phosphate [cytosol] + H+ [cytosol] + acolipa [extracellular space] | several | - | - | -
ijo1366_ARBTNtonex: Aerobactin transport via ton system (extracellular) | H+ [periplasm] + Aerobactin [extracellular space] => H+ [cytosol] + Aerobactin [periplasm] | several | - | - | -
ijo1366_ARBTNabcpp: Aerobactin transport via ABC system (periplasm) | H2O [cytosol] + ATP [cytosol] + Aerobactin [periplasm] => ADP [cytosol] + Phosphate [cytosol] + H+ [cytosol] + Aerobactin [cytosol] | several | - | - | -
ijo1366_ARBTtex: Arbutin transport via diffusion (extracellular to periplasm) | Arbutin; C06186 [extracellular space] => Arbutin; C06186 [periplasm] | several | - | - | -
ijo1366_ARBTptspp: Arbutin transport via PEP:Pyr PTS (periplasm) | Phosphoenolpyruvate [cytosol] + Arbutin; C06186 [periplasm] => Pyruvate [cytosol] + arbt6p [cytosol] | several | - | - | -
ijo1366_BTNtex: Biotin transport via diffusion (extracellular to periplasm) | Biotin; C00120 [extracellular space] <=> Biotin; C00120 [periplasm] | several | - | - | -
ijo1366_BTNt2ipp: Biotin transport via proton symport (periplasm) | H+ [periplasm] + Biotin; C00120 [periplasm] => H+ [cytosol] + btn [cytosol] | several | - | - | -
ijo1366_CHTBStex: Chitobiose transport via diffusion (extracellular to periplasm) | N,N'-diacetylchitobiose; C01674 [extracellular space] <=> N,N'-diacetylchitobiose; C01674 [periplasm] | several | - | - | -
ijo1366_CHTBSptspp: Chitobiose transport via PEP:Pyr PTS (periplasm) | Phosphoenolpyruvate [cytosol] + N,N'-diacetylchitobiose; C01674 [periplasm] => Pyruvate [cytosol] + Diacetylchitobiose-6-phosphate [cytosol] | several | - | - | -
ijo1366_CLtex: Chloride (Cl-1) transport via diffusion (extracellular to periplasm) | Chloride; C00698 [extracellular space] <=> Chloride; C00698 [periplasm] | several | - | - | -
ijo1366_CLt3_2pp: Chloride transport out via proton antiport (2:1) (periplasm) | H+ [cytosol] + 2 Chloride; C00698 [periplasm] => H+ [periplasm] + 2 cl [cytosol] | several | - | - | -
ijo1366_COLIPAPabctex: Core oligosaccharide lipid A diphosphate transport via ABC system (periplasm to extracellular) | H2O [cytosol] + ATP [cytosol] + Core oligosaccharide lipid A diphosphate [periplasm] => ADP [cytosol] + Phosphate [cytosol] + H+ [cytosol] + Core oligosaccharide lipid A diphosphate [extracellular space] | several | - | - | -
ijo1366_ECA4COLIPAabctex: Enterobacterial common antigen (x4) core oligosaccharide lipid A transport via ABC system (periplasm to extracellular) | H2O [cytosol] + ATP [cytosol] + eca4colipa [periplasm] => ADP [cytosol] + Phosphate [cytosol] + H+ [cytosol] + eca4colipa [extracellular space] | several | - | - | -
ijo1366_ENLIPAabctex: Phosphoethanolamine lipid A transport via ABC system (periplasm to extracellular) | H2O [cytosol] + ATP [cytosol] + enlipa [periplasm] => ADP [cytosol] + Phosphate [cytosol] + H+ [cytosol] + enlipa [extracellular space] | several | - | - | -
ijo1366_FE3HOXUtex: Fe(III)hydroxamate unloaded secretion | H+ [periplasm] + fe3hox-un [cytosol] => H+ [cytosol] + fe3hox-un [periplasm] | several | - | - | -
ijo1366_FECRMUtpp: Ferrichrome (minus Fe) secretion (to periplasm) | H+ [periplasm] + fecrm-un [cytosol] => H+ [cytosol] + fecrm-un [periplasm] | several | - | - | -
ijo1366_FEOXAMUtpp: Ferroxamine (minus Fe3) secretion (to periplasm) | H+ [periplasm] + feoxam-un [cytosol] => H+ [cytosol] + feoxam-un [periplasm] | several | - | - | -
ijo1366_GALCTNLtex: L-galactonate transport via diffusion (extracellular to periplasm) | L-Galactonate; C15930 [extracellular space] <=> L-Galactonate; C15930 [periplasm] | several | - | - | -
ijo1366_GALCTNLt2pp: L-galactonate transport via proton symport (periplasm) | H+ [periplasm] + L-Galactonate; C15930 [periplasm] => H+ [cytosol] + galctn-L [cytosol] | several | - | - | -
ijo1366_LALADGLUtex: L-alanyl-D-glutamate transport via diffusion (extracellular to periplasm) | L-alanine-D-glutamate [extracellular space] <=> L-alanine-D-glutamate [periplasm] | several | - | - | -
ijo1366_LALADGLUtpp: L-alanyl-D-glutamate transport in via proton symport (periplasm) | H+ [periplasm] + L-alanine-D-glutamate [periplasm] => H+ [cytosol] + L-alanine-D-glutamate [cytosol] | several | - | - | -
ijo1366_LALALGLUtex: L-alanyl-L-glutamate transport via diffusion (extracellular to periplasm) | L-alanine-L-glutamate [extracellular space] <=> L-alanine-L-glutamate [periplasm] | several | - | - | -
ijo1366_LALALGLUtpp: L-alanyl-L-glutamate transport in via proton symport (periplasm) | H+ [periplasm] + L-alanine-L-glutamate [periplasm] => H+ [cytosol] + L-alanine-L-glutamate [cytosol] | several | - | - | -
ijo1366_LIPOtex: Lipoate transport via diffusion (extracellular to periplasm) | Lipoate; C00725 [extracellular space] <=> Lipoate; C00725 [periplasm] | several | - | - | -
ijo1366_LIPOt2pp: Lipoate transport via proton symport (periplasm) | H+ [periplasm] + Lipoate; C00725 [periplasm] => H+ [cytosol] + lipoate [cytosol] | several | - | - | -
ijo1366_MEOHtex: Methanol transport via diffusion (extracellular to periplasm) | Methanol; C00132 [extracellular space] <=> Methanol; C00132 [periplasm] | several | - | - | -
ijo1366_MEOHtrpp: Methanol reversible transport via diffusion (periplasm) | Methanol; C00132 [periplasm] <=> meoh [cytosol] | several | - | - | -
ijo1366_METSOX1tex: L-methionine S-oxide diffusion (extracellular) | metsox_S__L_e; L-Methionine Sulfoxide [extracellular space] <=> metsox_S__L_p; L-Methionine Sulfoxide [periplasm] | several | - | - | -
ijo1366_METSOX1abcpp: L-methionine S-oxide transport via ABC system (periplasm) | H2O [cytosol] + ATP [cytosol] + metsox_S__L_p; L-Methionine Sulfoxide [periplasm] => ADP [cytosol] + Phosphate [cytosol] + H+ [cytosol] + metsox-S-L [cytosol] | several | - | - | -
ijo1366_MPTG: Murein polymerizing transglycosylase | 2 uaagmda [cytosol] => 2 H+ [cytosol] + 2 udcpdp [cytosol] + murein5p5p [periplasm] | several | - | - | -
ijo1366_PYDAMtex: Pyridoxamine transport via diffusion (extracellular) | Pyridoxamine; C00534 [extracellular space] <=> Pyridoxamine; C00534 [periplasm] | several | - | - | -
ijo1366_PYDAMtpp: Pyridoxamine import | Pyridoxamine; C00534 [periplasm] => pydam [cytosol] | several | - | - | -
ijo1366_PYDXNtex: Pyridoxine transport via diffusion (extracellular) | Pyridoxine; C00314 [extracellular space] <=> Pyridoxine; C00314 [periplasm] | several | - | - | -
ijo1366_PYDXNtpp: Pyridoxine import | Pyridoxine; C00314 [periplasm] => pydxn [cytosol] | several | - | - | -
ijo1366_PYDXtex: Pyridoxal transport via diffusion (extracellular) | Pyridoxal; C00250 [extracellular space] <=> Pyridoxal; C00250 [periplasm] | several | - | - | -
ijo1366_PYDXtpp: Pyridoxal import | Pyridoxal; C00250 [periplasm] => pydx [cytosol] | several | - | - | -
ijo1366_QUIN2tex: Quinate transport via diffusion (extracellular to periplasm) | Quinate; C00296 [extracellular space] <=> Quinate; C00296 [periplasm] | several | - | - | -
ijo1366_QUIN2tpp: Quinate transport (periplasm) | Quinate; C00296 [periplasm] <=> quin [cytosol] | several | - | - | -
ijo1366_TARTRDtex: D-tartrate transport via diffusion (extracellular to periplasm) | D-tartrate; C02107 [extracellular space] <=> D-tartrate; C02107 [periplasm] | several | - | - | -
ijo1366_TARTt2_3pp: D-tartrate transport via proton symport (3 H) (periplasm) | 3 H+ [periplasm] + D-tartrate; C02107 [periplasm] => 3 H+ [cytosol] + tartr-D [cytosol] | several | - | - | -
ijo1366_T_ECOLI_1526_CD2abcpp | H2O [cytosol] + ATP [cytosol] + cd2 [cytosol] => ADP [cytosol] + Phosphate [cytosol] + H+ [cytosol] + cd2 [periplasm] | several | - | - | -
ijo1366_T_ECOLI_1653_CD2tpp | cd2 [periplasm] => cd2 [cytosol] | several | - | - | -
ijo1366_T_ECOLI_1651_CD2t3pp | H+ [periplasm] + cd2 [cytosol] => H+ [cytosol] + cd2 [periplasm] | several | - | - | -
ijo1366_T_ECOLI_1672_CRNt8pp | crn [periplasm] + crn-D [cytosol] => crn [cytosol] + crn-D [periplasm] | several | - | - | -
ijo1366_T_ECOLI_1542_CRNDabcpp | H2O [cytosol] + ATP [cytosol] + crn-D [periplasm] => ADP [cytosol] + Phosphate [cytosol] + H+ [cytosol] + crn-D [cytosol] | several | - | - | -
ijo1366_T_ECOLI_1670_CRNDt2rpp | H+ [periplasm] + crn-D [periplasm] <=> H+ [cytosol] + crn-D [cytosol] | several | - | - | -
ijo1366_CMtex: Chloramphenicol transport via diffusion (extracellular to periplasm) | Chloramphenicol; C00918 [extracellular space] <=> Chloramphenicol; C00918 [periplasm] | several | - | - | -
ijo1366_CMtpp: Chloramphenicol transport via TolC system | H+ [periplasm] + Chloramphenicol; C00918 [periplasm] => H+ [cytosol] + Chloramphenicol; C00918 [extracellular space] | several | - | - | -
ijo1366_DOXRBCNtex: Doxorubicin transport via diffusion (extracellular to periplasm) | Doxorubicin; C01661 [extracellular space] <=> Doxorubicin; C01661 [periplasm] | several | - | - | -
ijo1366_DOXRBCNtpp: Doxorubicin transport via TolC system | H+ [periplasm] + Doxorubicin; C01661 [periplasm] => H+ [cytosol] + Doxorubicin; C01661 [extracellular space] | several | - | - | -
ijo1366_FUSAtex: Fusidic acid transport via diffusion (extracellular to periplasm) | Fusidic acid; C06694 [extracellular space] <=> Fusidic acid; C06694 [periplasm] | several | - | - | -
ijo1366_FUSAtpp: Fusidic acid transport via TolC system | H+ [periplasm] + Fusidic acid; C06694 [periplasm] => H+ [cytosol] + Fusidic acid; C06694 [extracellular space] | several | - | - | -
ijo1366_MINCYCtex: Minocycline transport via diffusion (extracellular to periplasm) | Minocycline; C07225 [extracellular space] <=> Minocycline; C07225 [periplasm] | several | - | - | -
ijo1366_MINCYCtpp: Minocycline transport via TolC system | H+ [periplasm] + Minocycline; C07225 [periplasm] => H+ [cytosol] + Minocycline; C07225 [extracellular space] | several | - | - | -
ijo1366_NOVBCNtex: Novobiocin transport via diffusion (extracellular to periplasm) | Novobiocin; C05080 [extracellular space] <=> Novobiocin; C05080 [periplasm] | several | - | - | -
ijo1366_NOVBCNtpp: Novobiocin transport via TolC system | H+ [periplasm] + Novobiocin; C05080 [periplasm] => H+ [cytosol] + Novobiocin; C05080 [extracellular space] | several | - | - | -
ijo1366_RFAMPtex: Rifampin transport via diffusion (extracellular to periplasm) | Rifampin; C06688 [extracellular space] <=> Rifampin; C06688 [periplasm] | several | - | - | -
ijo1366_RFAMPtpp: Rifampin transport via TolC system | H+ [periplasm] + Rifampin; C06688 [periplasm] => H+ [cytosol] + Rifampin; C06688 [extracellular space] | several | - | - | -
ijo1366_TTRCYCtex: Tetracycline transport via diffusion (extracellular to periplasm) | Tetracycline; C06570 [extracellular space] <=> Tetracycline; C06570 [periplasm] | several | - | - | -
ijo1366_TTRCYCtpp: Tetracycline transport via TolC system | H+ [periplasm] + Tetracycline; C06570 [periplasm] => H+ [cytosol] + Tetracycline; C06570 [extracellular space] | several | - | - | -